Reactions with no subsystem in Synechococcus sp. CC9311 (part 2 of 2)
Subsystem of KBase model GCF_000014585.1, a genome-scale metabolic model of Synechococcus sp. CC9311. It holds 197 reactions and 171 genes.

95. 10-methyl-3-oxo-dodecanoyl-ACP:NADP+ oxidoreductase, EC 1.1.1.0
   NADPH + H+ + 10-methyl-3-oxo-dodecanoyl-ACP <-> NADP + 10-methyl-3-hydroxy-dodecanoyl-ACP  (cytosol)
   Genes: SYNC_RS13070 and SYNC_RS09825 and SYNC_RS08835 and SYNC_RS04045

96. 10-methyl-3-hydroxy-dodecanoyl-ACP hydro-lyase, EC 4.2.1.0
   10-methyl-3-hydroxy-dodecanoyl-ACP -> H2O + 10-methyl-trans-dodec-2-enoyl-ACP  (cytosol)

97. 10-methyl-trans-dodec-2-enoyl-ACP:NAD+ oxidoreductase (A-specific), EC 1.3.1.0
   NADH + H+ + 10-methyl-trans-dodec-2-enoyl-ACP -> NAD + 10-methyl-dodecanoyl-ACP  (cytosol)
   Genes: SYNC_RS01240

98. 10-methyl-dodecanoyl-ACP:malonyl-[acyl-carrier-protein] C-acyltransferase (decarboxylating), EC 2.3.1.0
   Malonyl-acyl-carrierprotein- + 10-methyl-dodecanoyl-ACP -> CO2 + ACP + 12-methyl-3-oxo-tetra-decanoyl-ACP  (cytosol)
   Genes: SYNC_RS11915 and SYNC_RS00685

99. 12-methyl-3-oxo-tetra-decanoyl-ACP:NADP+ oxidoreductase, EC 1.1.1.0
   NADPH + H+ + 12-methyl-3-oxo-tetra-decanoyl-ACP <-> NADP + 12-methyl-3-hydroxy-tetra-decanoyl-ACP  (cytosol)
   Genes: SYNC_RS13070 and SYNC_RS09825 and SYNC_RS08835 and SYNC_RS04045

100. 12-methyl-3-hydroxy-tetra-decanoyl-ACP hydro-lyase, EC 4.2.1.0
   12-methyl-3-hydroxy-tetra-decanoyl-ACP -> H2O + 12-methyl-trans-tetra-dec-2-enoyl-ACP  (cytosol)

101. 12-methyl-trans-tetra-dec-2-enoyl-ACP:NAD+ oxidoreductase (A-specific), EC 1.3.1.0
   NADH + H+ + 12-methyl-trans-tetra-dec-2-enoyl-ACP -> NAD + 12-methyl-tetra-decanoyl-ACP  (cytosol)
   Genes: SYNC_RS01240

102. 12-methyl-tetra-decanoyl-ACP:malonyl-[acyl-carrier-protein] C-acyltransferase (decarboxylating), EC 2.3.1.0
   Malonyl-acyl-carrierprotein- + 12-methyl-tetra-decanoyl-ACP -> CO2 + ACP + 14-methyl-3-oxo-hexa-decanoyl-ACP  (cytosol)
   Genes: SYNC_RS11915 and SYNC_RS00685

103. 14-methyl-3-oxo-hexa-decanoyl-ACP:NADP+ oxidoreductase, EC 1.1.1.0
   NADPH + H+ + 14-methyl-3-oxo-hexa-decanoyl-ACP <-> NADP + 14-methyl-3-hydroxy-hexa-decanoyl-ACP  (cytosol)
   Genes: SYNC_RS13070 and SYNC_RS09825 and SYNC_RS08835 and SYNC_RS04045

104. 14-methyl-3-hydroxy-hexa-decanoyl-ACP hydro-lyase, EC 4.2.1.0
   14-methyl-3-hydroxy-hexa-decanoyl-ACP -> H2O + 14-methyl-trans-hexa-dec-2-enoyl-ACP  (cytosol)

105. 14-methyl-trans-hexa-dec-2-enoyl-ACP:NAD+ oxidoreductase (A-specific), EC 1.3.1.0
   NADH + H+ + 14-methyl-trans-hexa-dec-2-enoyl-ACP -> NAD + 14-methyl-hexa-decanoyl-ACP  (cytosol)
   Genes: SYNC_RS01240

106. anteisoheptadecanoyl-lipoteichoic acid synthesis (n=24), linked, N-acetylglucosamine substituted, EC 2.7.8.-
   24 UDP-N-acetylglucosamine + Anteisoheptadecanoyllipoteichoic acid (n=24), linked, unsubstituted <-> 24 UDP + Anteisoheptadecanoyllipoteichoic acid (n=24), linked, N-acetyl-D-glucosamine  (cytosol)
   Genes: SYNC_RS01450

107. citrate hydroxymutase, EC 4.2.1.3
   Citrate <-> Isocitrate  (cytosol)
   Genes: SYNC_RS13335
   KEGG R01324

108. carbamate hydro-lyase, EC 4.2.1.104
   H2O + Cyanate -> Carbamate  (cytosol)
   Genes: SYNC_RS13295
   KEGG R07315

109. DNA replication
   -> DNA replication  (cytosol)
   Genes: SYNC_RS09335 and SYNC_RS08905 and SYNC_RS00015 and SYNC_RS12000 and SYNC_RS07520 and SYNC_RS00335 and SYNC_RS11880 and SYNC_RS00485 and SYNC_RS00580 and SYNC_RS09720 and SYNC_RS12865 and SYNC_RS04555 and SYNC_RS11240 and SYNC_RS07575 and SYNC_RS00035 and SYNC_RS09360 and SYNC_RS01090

110. rxn12008, EC 2.5.1.-
   Isopentenyldiphosphate + all-trans-Heptaprenyl diphosphate -> PPi + H+ + Farnesylfarnesylgeraniol  (cytosol)
   Genes: SYNC_RS07230
   KEGG R05611

111. (E)-octaprenyl-diphosphate:isopentenyl-diphosphate octaprenyltranstransferase, EC 2.5.1.-, 2.5.1.84, 2.5.1.85
   Isopentenyldiphosphate + Farnesylfarnesylgeraniol -> PPi + H+ + Solanesyl diphosphate  (cytosol)
   Genes: SYNC_RS07230
   KEGG R07267

112. aminopeptidase, EC 3.4.13.18
   H2O + gly-asp-L <-> Glycine + L-Aspartate  (cytosol)
   Genes: SYNC_RS09985 or SYNC_RS10145 or SYNC_RS04725

113. Gly-Phe aminopeptidase, EC 3.4.11.2
   H2O + Gly-Phe <-> Glycine + L-Phenylalanine  (cytosol)
   Genes: SYNC_RS09985 or SYNC_RS10145 or SYNC_RS04725

114. aminopeptidase, EC 3.4.13.18
   H2O + L-alanylglycine <-> Glycine + L-Alanine  (cytosol)
   Genes: SYNC_RS09985 or SYNC_RS10145 or SYNC_RS04725

115. Gly-Try aminopeptidase, EC 3.4.11.2
   H2O + Gly-Tyr <-> Glycine + L-Tyrosine  (cytosol)
   Genes: SYNC_RS09985 or SYNC_RS10145 or SYNC_RS04725

116. aminopeptidase, EC 3.4.13.18
   H2O + Gly-Gln <-> Glycine + L-Glutamine  (cytosol)
   Genes: SYNC_RS09985 or SYNC_RS10145 or SYNC_RS04725

117. Gly-Cys aminopeptidase, EC 3.4.11.2
   H2O + Gly-Cys <-> Glycine + L-Cysteine  (cytosol)
   Genes: SYNC_RS09985 or SYNC_RS10145 or SYNC_RS04725

118. methionyl aminopeptidase
   H2O + gly-glu-L <-> L-Glutamate + Glycine  (cytosol)
   Genes: SYNC_RS09985 or SYNC_RS10145 or SYNC_RS04725

119. 10-Formyltetrahydrofolate:L-glutamate ligase (ADP-forming), EC 6.3.2.12, 6.3.2.17
   ATP + L-Glutamate + 10-Formyltetrahydrofolate -> ADP + Phosphate + H+ + 10-Formyl-THF-L-glutamate  (cytosol)
   Genes: SYNC_RS03570
   KEGG R01654

120. methionyl aminopeptidase
   H2O + ala-L-glu-L <-> L-Glutamate + L-Alanine  (cytosol)
   Genes: SYNC_RS09985 or SYNC_RS10145 or SYNC_RS04725

121. 4-Hydroxy-L-glutamate:2-oxoglutarate aminotransferase, EC 2.6.1.23
   2-Oxoglutarate + 4-Hydroxy-L-glutamate <-> L-Glutamate + 4-Hydroxy-2-oxoglutarate  (cytosol)
   Genes: SYNC_RS09690 and SYNC_RS07750
   KEGG R03266

122. methionyl aminopeptidase
   H2O + ala-L-Thr-L <-> L-Alanine + L-Threonine  (cytosol)
   Genes: SYNC_RS09985 or SYNC_RS10145 or SYNC_RS04725

123. aminopeptidase, EC 3.4.13.18
   H2O + Ala-Gln <-> L-Alanine + L-Glutamine  (cytosol)
   Genes: SYNC_RS09985 or SYNC_RS10145 or SYNC_RS04725

124. aminopeptidase, EC 3.4.13.18
   H2O + ala-L-asp-L <-> L-Alanine + L-Aspartate  (cytosol)
   Genes: SYNC_RS09985 or SYNC_RS10145 or SYNC_RS04725

125. aminopeptidase, EC 3.4.13.18
   H2O + Ala-His <-> L-Alanine + L-Histidine  (cytosol)
   Genes: SYNC_RS09985 or SYNC_RS10145 or SYNC_RS04725

126. methionyl aminopeptidase
   H2O + H+ + met-L-ala-L <-> L-Alanine + L-Methionine  (cytosol)
   Genes: SYNC_RS09985 or SYNC_RS10145 or SYNC_RS04725

127. aminopeptidase, EC 3.4.13.18
   H2O + Gly-Met <-> Glycine + L-Methionine  (cytosol)
   Genes: SYNC_RS09985 or SYNC_RS10145 or SYNC_RS04725

128. Gly-Leu aminopeptidase, EC 3.4.11.2
   H2O + Gly-Leu <-> Glycine + L-Leucine  (cytosol)
   Genes: SYNC_RS09985 or SYNC_RS10145 or SYNC_RS04725

129. methionyl aminopeptidase
   H2O + gly-asn-L <-> Glycine + L-Asparagine  (cytosol)
   Genes: SYNC_RS09985 or SYNC_RS10145 or SYNC_RS04725

130. 2-Acetolactate carboxy-lyase, EC 4.1.1.5
   H+ + ALCTT -> CO2 + ACTN  (cytosol)
   Genes: SYNC_RS03715
   KEGG R02947

131. NAD kinase (dTTP), EC 2.7.1.23
   NAD + TTP <-> NADP + H+ + dTDP  (cytosol)
   Genes: SYNC_RS03815 and SYNC_RS12025

132. palmitoyl-lipoteichoic acid synthesis (n=24), linked, N-acetylglucosamine substituted, EC 2.7.8.-
   24 UDP-N-acetylglucosamine + Palmitoyllipoteichoic acid (n=24), linked, unsubstituted <-> 24 UDP + Palmitoyllipoteichoic acid (n=24), linked, N-acetyl-D-glucosamine  (cytosol)
   Genes: SYNC_RS01450

133. methionyl aminopeptidase
   H2O + gly-pro-L -> Glycine + L-Proline  (cytosol)
   Genes: SYNC_RS09985 or SYNC_RS10145 or SYNC_RS04725

134. FACOAL150(anteiso), EC 6.2.1.3
   ATP + CoA + fa4 -> PPi + AMP + fa4coa  (cytosol)
   Genes: SYNC_RS06875 and SYNC_RS02905

135. anteisopentadecanoyl-lipoteichoic acid synthesis (n=24), linked, N-acetylglucosamine substituted, EC 2.7.8.-
   24 UDP-N-acetylglucosamine + Anteisopentadecanoyllipoteichoic acid (n=24), linked, unsubstituted <-> 24 UDP + Anteisopentadecanoyllipoteichoic acid (n=24), linked, N-acetyl-D-glucosamine  (cytosol)
   Genes: SYNC_RS01450

136. NCAIR synthetase and NCAIR mutase
   ATP + H2CO3 + AIR -> ADP + Phosphate + H+ + 5'-Phosphoribosyl-4-carboxy-5-aminoimidazole  (cytosol)
   Genes: SYNC_RS06645 and SYNC_RS12110

137. 14-methyl-trans-pentadec-2-enoyl-ACP:NAD+ oxidoreductase (A-specific), EC 1.3.1.0
   NADH + H+ + 14-methyl-trans-pentadec-2-enoyl-ACP -> NAD + 14-methyl-pentadecanoyl-ACP  (cytosol)
   Genes: SYNC_RS01240

138. 4-amino-5-hydroxymethyl-2-methylpyrimidine synthetase
   H2O + AIR <-> 0.5 O2 + Phosphate + H+ + Glycolaldehyde + Toxopyrimidine  (cytosol)
   Genes: SYNC_RS00675

139. Acetyl-CoA:carbon-dioxide ligase (ADP-forming), EC 6.4.1.2
   Acetyl-CoA + Carboxybiotin-carboxyl-carrier protein -> Malonyl-CoA + Holo-[carboxylase]  (cytosol)
   Genes: SYNC_RS07920 and SYNC_RS09150
   KEGG R04386

140. 10-methyl-trans-undec-2-enoyl-ACP:NAD+ oxidoreductase (A-specific), EC 1.3.1.0
   NADH + H+ + 10-methyl-trans-undec-2-enoyl-ACP -> NAD + 10-methyl-undecanoyl-ACP  (cytosol)
   Genes: SYNC_RS01240

141. 10-methyl-undecanoyl-ACP:malonyl-[acyl-carrier-protein] C-acyltransferase (decarboxylating), EC 2.3.1.0
   Malonyl-acyl-carrierprotein- + 10-methyl-undecanoyl-ACP -> CO2 + ACP + 12-methyl-3-oxo-tridecanoyl-ACP  (cytosol)
   Genes: SYNC_RS11915 and SYNC_RS00685

142. 12-methyl-3-oxo-tridecanoyl-ACP:NADP+ oxidoreductase, EC 1.1.1.0
   NADPH + H+ + 12-methyl-3-oxo-tridecanoyl-ACP <-> NADP + 12-methyl-3-hydroxy-tridecanoyl-ACP  (cytosol)
   Genes: SYNC_RS13070 and SYNC_RS09825 and SYNC_RS08835 and SYNC_RS04045

143. 6-methyl-trans-hept-2-enoyl-ACP:NAD+ oxidoreductase (A-specific), EC 1.3.1.0
   NADH + H+ + 6-methyl-trans-hept-2-enoyl-ACP -> NAD + 6-methyl-heptanoyl-ACP  (cytosol)
   Genes: SYNC_RS01240

144. 6-methyl-heptanoyl-ACP:malonyl-[acyl-carrier-protein] C-acyltransferase (decarboxylating), EC 2.3.1.0
   Malonyl-acyl-carrierprotein- + 6-methyl-heptanoyl-ACP -> CO2 + ACP + 8-methyl-3-oxo-nonanoyl-ACP  (cytosol)
   Genes: SYNC_RS11915 and SYNC_RS00685

145. 8-methyl-3-oxo-nonanoyl-ACP:NADP+ oxidoreductase, EC 1.1.1.0
   NADPH + H+ + 8-methyl-3-oxo-nonanoyl-ACP <-> NADP + 8-methyl-3-hydroxy-nonanoyl-ACP  (cytosol)
   Genes: SYNC_RS13070 and SYNC_RS09825 and SYNC_RS08835 and SYNC_RS04045

146. guanylate kinase (GMP:dATP)
   H+ + dATP + GMP <-> GDP + dADP  (cytosol)
   Genes: SYNC_RS09905

147. RNA transcription
   -> RNA transcription  (cytosol)
   Genes: SYNC_RS09635 and SYNC_RS01990 and SYNC_RS00960 and SYNC_RS13320 and SYNC_RS10875 and SYNC_RS05850 and SYNC_RS10815 and SYNC_RS03730 and SYNC_RS09365

148. Ferrocytochrome-c:oxygen oxidoreductase, EC 1.7.2.1, 1.9.3.1
   O2 + 4 H+ + 4 Cytochrome c2+ <-> 2 H2O + 4 Cytochrome c3+  (cytosol)
   Genes: (SYNC_RS09780 and SYNC_RS08875) or (SYNC_RS09775 and SYNC_RS08880) or (SYNC_RS09770 and SYNC_RS08885)
   KEGG R00081

149. aldehyde dehydrogenase (aminoacetaldehyde, NAD)
   H2O + NAD + Aminoacetaldehyde -> NADH + Glycine + 2 H+  (cytosol)
   Genes: SYNC_RS09560 and SYNC_RS02715

150. aminopeptidase, EC 3.4.13.18
   H2O + Ala-Leu -> L-Alanine + L-Leucine  (cytosol)
   Genes: SYNC_RS09985 or SYNC_RS10145 or SYNC_RS04725

151. FACOAL170(anteiso), EC 6.2.1.3
   ATP + CoA + fa12 -> PPi + AMP + fa12coa  (cytosol)
   Genes: SYNC_RS06875 and SYNC_RS02905

152. 2-octaprenyl-6-methoxyphenol hydroxylase
   O2 + 2-Octaprenyl-6-methoxyphenol -> H2O + 2-Octaprenyl-6-methoxy-1,4-benzoquinone  (cytosol)
   Genes: SYNC_RS05670

153. Protein biosynthesis
   -> Protein biosynthesis  (cytosol)
   Genes: SYNC_RS02020 and SYNC_RS03690 and SYNC_RS03440 and SYNC_RS08565 and SYNC_RS01985 and SYNC_RS02045 and SYNC_RS12255 and SYNC_RS12530 and SYNC_RS01610 and SYNC_RS09600 and SYNC_RS02070 and SYNC_RS06220 and SYNC_RS12695 and SYNC_RS10825 and SYNC_RS02090 and SYNC_RS06035 and SYNC_RS00315 and SYNC_RS02105 and SYNC_RS01630 and SYNC_RS06190 and SYNC_RS06215 and SYNC_RS01995 and SYNC_RS09955 and SYNC_RS07580 and SYNC_RS02080 and SYNC_RS09640 and SYNC_RS09975 and SYNC_RS02040 and SYNC_RS10220 and SYNC_RS01825 and SYNC_RS02000 and SYNC_RS13675 and SYNC_RS03790 and SYNC_RS01970 and SYNC_RS02095 and SYNC_RS07565 and SYNC_RS05940 and SYNC_RS09610 and SYNC_RS12520 and SYNC_RS12595 and SYNC_RS12940 and SYNC_RS02055 and SYNC_RS02030 and SYNC_RS02100 and SYNC_RS06120 and SYNC_RS00380 and SYNC_RS02050 and SYNC_RS00320 and SYNC_RS02035 and SYNC_RS12330 and SYNC_RS02060 and SYNC_RS01115 and SYNC_RS02025 and SYNC_RS01845 and SYNC_RS10225 and SYNC_RS13055 and SYNC_RS06210 and SYNC_RS00610 and SYNC_RS03035 and SYNC_RS12525 and SYNC_RS12810 and SYNC_RS10120 and SYNC_RS02075 and SYNC_RS06385 and SYNC_RS13405 and SYNC_RS08580 and SYNC_RS01965 and SYNC_RS11315 and SYNC_RS02085 and SYNC_RS06505 and SYNC_RS05910 and SYNC_RS02065 and SYNC_RS01975 and SYNC_RS01840 and SYNC_RS04345 and SYNC_RS12930

154. Adenosine 3',5'-bisphosphate 3'-phosphohydrolase, EC 3.1.3.7
   H2O + Adenosine 3-5-bisphosphate -> Phosphate + AMP  (cytosol)
   Genes: SYNC_RS09590
   KEGG R00188

155. ATP:D-fructose 6-phosphotransferase, EC 2.7.1.1, 2.7.1.4
   ATP + D-Fructose <-> ADP + H+ + D-fructose-6-phosphate  (cytosol)
   Genes: SYNC_RS09325 and SYNC_RS00540
   KEGG R00760

156. D-mannose-6-phosphate aldose-ketose-isomerase, EC 5.3.1.8
   D-mannose-6-phosphate <-> D-fructose-6-phosphate  (cytosol)
   Genes: SYNC_RS00805
   KEGG R00772

157. D-glucose-6-phosphate aldose-ketose-isomerase, EC 5.3.1.9
   D-glucose-6-phosphate <-> D-fructose-6-phosphate  (cytosol)
   Genes: SYNC_RS06390
   KEGG R00771

158. 2-Acetolactate methylmutase, EC 5.4.99.3
   ALCTT <-> 2-Oxo-3-hydroxyisovalerate  (cytosol)
   Genes: SYNC_RS03480
   KEGG R03052

159. 3-Oxooctodecanoyl-ACP:malonyl-[acyl-carrier-protein] C-acyltransferase (decarboxylating), EC 2.3.1.0
   hexadecanoyl-acp + Malonyl-acyl-carrierprotein- -> CO2 + ACP + 3-Oxooctodecanoyl-ACP  (cytosol)
   Genes: SYNC_RS11915 and SYNC_RS00685

160. 3-Hydroxyoctodecanoyl-ACP:NADP+ oxidoreductase, EC 1.1.1.0
   NADPH + H+ + 3-Oxooctodecanoyl-ACP <-> NADP + 3-Hydroxyoctodecanoyl-ACP  (cytosol)
   Genes: SYNC_RS13070 and SYNC_RS09825 and SYNC_RS08835 and SYNC_RS04045

161. isopentadecanoyl-lipoteichoic acid synthesis (n=24), linked, N-acetylglucosamine substituted, EC 2.7.8.-
   24 UDP-N-acetylglucosamine + Isopentadecanoyllipoteichoic acid (n=24), linked, unsubstituted <-> 24 UDP + Isopentadecanoyllipoteichoic acid (n=24), linked, N-acetyl-D-glucosamine  (cytosol)
   Genes: SYNC_RS01450

162. rxn04132
   H2O + 5-Hydroxyisourate -> CO2 + H+ + (R)-Allantoin  (cytosol)
   KEGG R06063

163. sulphite reductase, EC 1.8.7.1
   3 H2O + H2S + 3 Oxidizedferredoxin <-> 6 H+ + Sulfite + 3 Reducedferredoxin  (cytosol)
   Genes: SYNC_RS05935

164. isoheptadecanoyl-lipoteichoic acid synthesis (n=24), linked, N-acetylglucosamine substituted, EC 2.7.8.-
   24 UDP-N-acetylglucosamine + Isoheptadecanoyllipoteichoic acid (n=24), linked, unsubstituted <-> 24 UDP + Isoheptadecanoyllipoteichoic acid (n=24), linked, N-acetyl-D-glucosamine  (cytosol)
   Genes: SYNC_RS01450

165. FACOAL140(ISO), EC 6.2.1.3
   ATP + CoA + fa1 -> PPi + AMP + fa1coa  (cytosol)
   Genes: SYNC_RS06875 and SYNC_RS02905

166. 4-methyl-trans-pent-2-enoyl-ACP:NAD+ oxidoreductase (A-specific), EC 1.3.1.0
   NADH + H+ + 4-methyl-trans-pent-2-enoyl-ACP -> NAD + 4-methyl-pentanoyl-ACP  (cytosol)
   Genes: SYNC_RS01240

167. 4-methyl-pentanoyl-ACP:malonyl-[acyl-carrier-protein] C-acyltransferase (decarboxylating), EC 2.3.1.0
   Malonyl-acyl-carrierprotein- + 4-methyl-pentanoyl-ACP -> CO2 + ACP + 6-methyl-3-oxo-heptanoyl-ACP  (cytosol)
   Genes: SYNC_RS11915 and SYNC_RS00685

168. 6-methyl-3-oxo-heptanoyl-ACP:NADP+ oxidoreductase, EC 1.1.1.0
   NADPH + H+ + 6-methyl-3-oxo-heptanoyl-ACP <-> NADP + 6-methyl-3-hydroxy-heptanoyl-ACP  (cytosol)
   Genes: SYNC_RS13070 and SYNC_RS09825 and SYNC_RS08835 and SYNC_RS04045

169. 12-methyl-trans-tridec-2-enoyl-ACP:NAD+ oxidoreductase (A-specific), EC 1.3.1.0
   NADH + H+ + 12-methyl-trans-tridec-2-enoyl-ACP -> NAD + 12-methyl-tridecanoyl-ACP  (cytosol)
   Genes: SYNC_RS01240

170. 12-methyl-tridecanoyl-ACP:malonyl-[acyl-carrier-protein] C-acyltransferase (decarboxylating), EC 2.3.1.0
   Malonyl-acyl-carrierprotein- + 12-methyl-tridecanoyl-ACP -> CO2 + ACP + 14-methyl-3-oxo-pentadecanoyl-ACP  (cytosol)
   Genes: SYNC_RS11915 and SYNC_RS00685

171. 14-methyl-3-oxo-pentadecanoyl-ACP:NADP+ oxidoreductase, EC 1.1.1.0
   NADPH + H+ + 14-methyl-3-oxo-pentadecanoyl-ACP <-> NADP + 14-methyl-3-hydroxy-pentadecanoyl-ACP  (cytosol)
   Genes: SYNC_RS13070 and SYNC_RS09825 and SYNC_RS08835 and SYNC_RS04045

172. Glycerone phosphate phosphohydrolase (alkaline optimum), EC 3.1.3.1, 3.1.3.2
   H2O + Glycerone-phosphate -> Phosphate + Glycerone  (cytosol)
   Genes: SYNC_RS03410 and SYNC_RS13555 and SYNC_RS05845 and SYNC_RS05635
   KEGG R01010

173. glycerol-3-phosphate: acyl-coa acyltransferase (16:0), EC 2.3.1.15
   H+ + Glycerol-3-phosphate + Palmitoyl-CoA -> CoA + 1-hexadecanoyl-sn-glycerol 3-phosphate  (cytosol)
   Genes: SYNC_RS11910 and SYNC_RS10100

174. palmitoyl-1-acylglycerol-3-phosphate O-acyltransferase, EC 2.3.1.51
   Palmitoyl-CoA + 1-hexadecanoyl-sn-glycerol 3-phosphate -> CoA + 1,2-dihexadecanoyl-sn-glycerol 3-phosphate  (cytosol)
   Genes: SYNC_RS11925

175. 4a-hydroxytetrahydrobiopterin hydro-lyase, EC 4.2.1.96
   4a-Hydroxytetrahydrobiopterin <-> H2O + Dihydrobiopterin  (cytosol)
   Genes: SYNC_RS09420
   KEGG R04734

176. FACOAL170(ISO), EC 6.2.1.3
   ATP + CoA + fa11 -> PPi + AMP + fa11coa  (cytosol)
   Genes: SYNC_RS06875 and SYNC_RS02905

177. stearoyl-lipoteichoic acid synthesis (n=24), linked, N-acetylglucosamine substituted, EC 2.7.8.-
   24 UDP-N-acetylglucosamine + Stearoyllipoteichoic acid (n=24), linked, unsubstituted <-> 24 UDP + Stearoyllipoteichoic acid (n=24), linked, N-acetyl-D-glucosamine  (cytosol)
   Genes: SYNC_RS01450

178. FACOAL150(ISO), EC 6.2.1.3
   ATP + CoA + fa3 -> PPi + AMP + fa3coa  (cytosol)
   Genes: SYNC_RS06875 and SYNC_RS02905

179. Dihydrolipoamide:NAD+ oxidoreductase, EC 1.8.1.4
   NAD + Dihydrolipoamide <-> NADH + H+ + Lipoamide  (cytosol)
   Genes: SYNC_RS03605 or SYNC_RS03605
   KEGG R01698

180. isohexadecanoyl-lipoteichoic acid synthesis (n=24), linked, N-acetylglucosamine substituted, EC 2.7.8.-
   24 UDP-N-acetylglucosamine + Isohexadecanoyllipoteichoic acid (n=24), linked, unsubstituted <-> 24 UDP + Isohexadecanoyllipoteichoic acid (n=24), linked, N-acetyl-D-glucosamine  (cytosol)
   Genes: SYNC_RS01450

181. 8-methyl-trans-non-2-enoyl-ACP:NAD+ oxidoreductase (A-specific), EC 1.3.1.0
   NADH + H+ + 8-methyl-trans-non-2-enoyl-ACP -> NAD + 8-methyl-nonanoyl-ACP  (cytosol)
   Genes: SYNC_RS01240

182. 8-methyl-nonanoyl-ACP:malonyl-[acyl-carrier-protein] C-acyltransferase (decarboxylating), EC 2.3.1.0
   Malonyl-acyl-carrierprotein- + 8-methyl-nonanoyl-ACP -> CO2 + ACP + 10-methyl-3-oxo-undecanoyl-ACP  (cytosol)
   Genes: SYNC_RS11915 and SYNC_RS00685

183. 10-methyl-3-oxo-undecanoyl-ACP:NADP+ oxidoreductase, EC 1.1.1.0
   NADPH + H+ + 10-methyl-3-oxo-undecanoyl-ACP <-> NADP + 10-methyl-3-hydroxy-undecanoyl-ACP  (cytosol)
   Genes: SYNC_RS13070 and SYNC_RS09825 and SYNC_RS08835 and SYNC_RS04045

184. 1,4-alpha-glucan-branching enzyme
   Phosphate + Glycogen <-> Glucose-1-phosphate + glycogen(n-1)  (cytosol)
   Genes: SYNC_RS00985

185. rxn04133
   H2O + 5-Hydroxyisourate -> CO2 + H+ + Allantoin  (cytosol)
   KEGG R06064

186. Acetamide amidohydrolase, EC 3.5.1.4
   H2O + Acetamide -> NH3 + Acetate  (cytosol)
   Genes: SYNC_RS07215
   KEGG R00321

187. myristoyl-lipoteichoic acid synthesis (n=24), linked, N-acetylglucosamine substituted, EC 2.7.8.-
   24 UDP-N-acetylglucosamine + Myristoyllipoteichoic acid (n=24), linked, unsubstituted <-> 24 UDP + Myristoyllipoteichoic acid (n=24), linked, N-acetyl-D-glucosamine  (cytosol)
   Genes: SYNC_RS01450

188. Cystathionine L-homocysteine-lyase (deaminating), EC 4.4.1.8
   H2O + Cystathionine -> NH3 + Pyruvate + Homocysteine  (cytosol)
   Genes: SYNC_RS03005
   KEGG R01285

189. 2-Acetolactate pyruvate-lyase (carboxylating), EC 2.2.1.6
   TPP + ALCTT <-> Pyruvate + 2-Hydroxyethyl-ThPP  (cytosol)
   Genes: SYNC_RS09200 and SYNC_RS04230
   KEGG R03050

190. (S)-2-Aceto-2-hydroxybutanoate pyruvate-lyase (carboxylating), EC 2.2.1.6
   2-Oxobutyrate + 2-Hydroxyethyl-ThPP <-> TPP + 2-Aceto-2-hydroxybutanoate  (cytosol)
   Genes: SYNC_RS09200 and SYNC_RS04230
   KEGG R04673

191. trans-Octodec-2-enoyl-ACP:NAD+ oxidoreductase (A-specific), EC 1.3.1.0
   NADH + H+ + trans-Octodec-2-enoyl-ACP -> NAD + Octodecanoyl-ACP  (cytosol)
   Genes: SYNC_RS01240

192. isotetradecanoyl-lipoteichoic acid synthesis (n=24), linked, N-acetylglucosamine substituted, EC 2.7.8.-
   24 UDP-N-acetylglucosamine + Isotetradecanoyllipoteichoic acid (n=24), linked, unsubstituted <-> 24 UDP + Isotetradecanoyllipoteichoic acid (n=24), linked, N-acetyl-D-glucosamine  (cytosol)
   Genes: SYNC_RS01450

193. 2-Deoxyuridine,2-oxoglutarate:oxygen oxidoreductase (2'-hydroxylating), EC 1.14.11.3
   CO2 + Succinate + Uridine -> O2 + 2-Oxoglutarate + Deoxyuridine  (cytosol)
   KEGG R01879

194. S-Adenosyl-L-methionine hydrolase, EC 3.3.1.2
   H+ + 5-Methylthioadenosine + L-Homoserine -> H2O + S-Adenosyl-L-methionine  (cytosol)
   KEGG R00175

195. stearoyl-cardiolipin synthase
   2 Phosphatidylglycerol dioctadecanoyl -> Glycerol + Stearoylcardiolipin (B. subtilis)  (cytosol)

196. peptide-methionine:thioredoxin-disulfide S-oxidoreductase, EC 1.8.4.12
   H2O + trdox + Peptide-L-methionine <-> trdrd + Peptide-L-methionine (R)-S-oxide  (cytosol)
   Genes: SYNC_RS11250 and SYNC_RS00090
   KEGG R07607

197. hydrogen peroxide reductase (thioredoxin), EC 1.11.1.-
   H2O2 + trdrd -> 2 H2O + trdox  (cytosol)
   Genes: SYNC_RS09685 and SYNC_RS04540